One subsystem of Path2Models BMID000000140225, a genome-scale metabolic model of Xanthomonas axonopodis pv. citrumelo F1: 7 reactions and 10 genes.
The model assigns no subsystems; reactions are grouped by the KEGG pathway of their KEGG reaction, so a group may be only a fragment of its pathway. Arrows are two-way because the pipeline did not curate directions.

reaction | equation | compartment | EC | gene rule | PMID
ATP:D-glucose 6-phosphotransferase | H(+) + beta-D-glucose 6-phosphate(2-) + ADP <-> ATP + D-glucopyranose | intracellular | 2.7.1.1, 2.7.1.2 | XACM_2177 or XACM_2990 or XACM_3040 | -
1D-myo-Inositol 3-phosphate phosphohydrolase | H2O + 1D-myo-inositol 3-phosphate(2-) <-> myo-inositol + phosphate | intracellular | 3.1.3.25 | XACM_2389 | -
dTDP-6-deoxy-L-talose:NADP+ 4-oxidoreductase | H(+) + dTDP-4-dehydro-6-deoxy-L-mannose(2-) + NADPH <-> NADP(+) + dTDP-6-deoxy-beta-L-mannose | intracellular | 1.1.1.133, 1.1.1.134 | XACM_3477 | -
dTDP-4-dehydro-6-deoxy-D-glucose 3,5-epimerase | dTDP-4-dehydro-6-deoxy-L-mannose(2-) <-> dTDP-4-dehydro-6-deoxy-alpha-D-glucose | intracellular | 5.1.3.13 | XACM_3478 | -
dTDPglucose 4,6-hydro-lyase | H2O + dTDP-4-dehydro-6-deoxy-alpha-D-glucose <-> dTDP-alpha-D-glucose | intracellular | 4.2.1.46 | XACM_3480 | -
dTTP:alpha-D-glucose-1-phosphate thymidylyltransferase | H(+) + diphosphate(3-) + dTDP-alpha-D-glucose <-> H(+) + dTTP(3-) + alpha-D-glucose 1-phosphate(2-) | intracellular | 2.7.7.24, 2.7.7.33 | XACM_3479 | -
alpha-D-Glucose 1-phosphate 1,6-phosphomutase | beta-D-glucose 6-phosphate(2-) <-> alpha-D-glucose 1-phosphate(2-) | intracellular | 5.4.2.2, 5.4.2.5 | XACM_3474 or XACM_3806 | -

Genes: XACM_2177, XACM_2990, XACM_3040, XACM_2389, XACM_3477, XACM_3478, XACM_3480, XACM_3479, XACM_3474, XACM_3806

Subsystem: Streptomycin biosynthesis